One subsystem of Gut microbiome atlas model msp_0457, a genome-scale metabolic model of Faecalibacterium prausnitzii 9 (metagenomic species pangenome msp_0457): 7 reactions.
The model file names no subsystems; reactions are grouped by the subsystem or pathway that their identifiers have in BiGG, VMH, KEGG or MetaCyc, so a group may be only a fragment of its pathway.

- H+ + H2CO3 ⇌ H2O + CO2 in the cytosol. Carbonic acid hydro-lyase (EC 4.2.1.1), no gene assigned.
- NADH + 2 H+ + Hydroxylamine → H2O + NAD + NH3 in the cytosol. Ammonia:(acceptor) oxidoreductase (EC 1.7.1.10, 1.7.99.1), no gene assigned.
- 2 H2O + R-CN ⇌ NH3 + Carboxylic acid in the cytosol. Nitrile aminohydrolase (EC 3.5.5.1, 3.5.5.2, 3.5.5.5, 3.5.5.7), no gene assigned.
- ADP + Carbamoylphosphate → ATP + H+ + Carbamate in the cytosol. ATP:carbamate phosphotransferase (EC 2.7.2.2), no gene assigned.
- H2O + 3 NAD + NH4OH → 3 NADH + 3 H+ + Nitrite in the cytosol. ammonium-hydroxide:NADP+ oxidoreductase (EC 1.7.1.4), no gene assigned.
- 8 H+ + Nitrite + 6 Reducedferredoxin → 2 H2O + NH3 + 6 Oxidizedferredoxin in the cytosol. Ammonia:ferredoxin oxidoreductase (EC 1.7.7.1), no gene assigned.
- O2 + FMNH2 + Ethylnitronate → H2O + FMN + Acetaldehyde + Nitrite in the cytosol. ethylnitronate:oxygen 2-oxidoreductase (nitrite-forming) (EC 1.13.12.16), no gene assigned.

Subsystem: Nitrogen metabolism